GeneralModelUpdatedV2 (HelikarLab/COMO): Linoleate metabolism
Organism: Homo sapiens
9 reactions and 31 genes.

reaction | equation | compartment | EC | gene rule | PMID
RE3259C: Microsomal Epoxide Hydrolase | Water + 9,10-Epoxyoctadecenoic acid (9(10)-EpOME) <=> 9,10-Hydroxyoctadec-12(Z)-Enoate | cytosol | 3.3.2.9 | EPHX2 | 10933884
RE3413C: RE3413 | 4-Hydroxy-2-Nonenal <=> 3,4-Epoxynonanal | cytosol | 6.2.1.3 | - | 11408659, 11686005
RE3417C: RE3417 | 1-Hydroperoxy-8-Carboxyoctyl 3,4-Epoxynon-(2E)-Enyl Ether <=> 3 Proton + 3,4-Epoxynonanal + Azelaic Acid | cytosol | 1.2.1.3 | - | 11408659, 11686005
RE3420C: RE3420 | 1-Hydroperoxy-8-Carboxyoctyl 3,4-Epoxynon-(2E)-Enyl Ether <=> 5 Proton + 4-Oxo-2-Nonenal + Azelaic Acid | cytosol | 1.2.1.3 | - | 11408659, 11686005
RE2346C: RE2346 | 4-Hydroperoxy-2-Nonenal <=> Water + 4-Oxo-2-Nonenal | cytosol | - | - | 11408659, 11686005
HMR_2440: Linoleate 13S-Lipoxygenase | Oxygen + Linoleate => Proton + 13-L-Hydroperoxylinoleic Acid | cytosol | 1.13.11.12, 1.13.11.33 | ALOX15 or ALOX15B | -
RE3411C: RE3411 | Water + Proton + 13-L-Hydroperoxylinoleic Acid <=> 4-Hydroperoxy-2-Nonenal + Nonanoic Acid | cytosol | 6.2.1.3 | - | 11408659, 11686005
HMR_2457: Unspecific Monooxygenase | Oxygen + Proton + Nicotinamide Adenine Dinucleotide Phosphate - Reduced + Linoleate => Water + Nicotinamide Adenine Dinucleotide Phosphate + (9Z)-12,13-Epoxyoctadecenoic acid (12(13)-EpOME) | cytosol | 1.14.14.1 | CYP3A43 or CYP2D6 or CYP3A5 or CYP2C18 or CYP2E1 or CYP2J2 or CYP19A1 or CYP1B1 or CYP2C9 or CYP2C8 or CYP1A1 or CYP1A2 or CYP4B1 or CYP2U1 or CYP3A4 or CYP3A7 or CYP2C19 or CYP2S1 or CYP4F11 or CYP4Z1 or CYP4F12 or CYP4X1 or CYP4F8 or CYP2B6 or CYP2F1 or CYP2A13 or CYP2A7 or CYP2A6 | -
RE3258C: Microsomal Epoxide Hydrolase | Water + (9Z)-12,13-Epoxyoctadecenoic acid (12(13)-EpOME) <=> 12,13-Hydroxyoctadec-9(Z)-Enoate | cytosol | 3.3.2.9 | EPHX2 | 10933884

Genes: EPHX2, ALOX15, ALOX15B, CYP3A43, CYP2D6, CYP3A5, CYP2C18, CYP2E1, CYP2J2, CYP19A1, CYP1B1, CYP2C9, CYP2C8, CYP1A1, CYP1A2, CYP4B1, CYP2U1, CYP3A4, CYP3A7, CYP2C19, CYP2S1, CYP4F11, CYP4Z1, CYP4F12, CYP4X1, CYP4F8, CYP2B6, CYP2F1, CYP2A13, CYP2A7, CYP2A6